Organism: Saccharomyces cerevisiae S288C
Source: YMDB

Reactions of these enzymes among the pathway's metabolites:
1. PA(16:0/16:1(11Z)) + Hydrogen Ion + Cytidine triphosphate => Pyrophosphate + CDP-DG(16:0/16:1(11Z)); enzyme: Phosphatidate cytidylyltransferase (CDS1), Phosphatidate cytidylyltransferase, mitochondrial (TAM41)
2. CDP-DG(16:0/16:1(11Z)) + Glycerol 3-phosphate => PGP(16:0/16:1(11Z)) + Hydrogen Ion + Cytidine monophosphate; enzyme: CDP-diacylglycerol--glycerol-3-phosphate 3-phosphatidyltransferase (PGS1)
3. PGP(16:0/16:1(11Z)) + Water => Phosphate + PG(16:0/16:1(11Z)); enzyme: Phosphatidylglycerophosphatase GEP4, mitochondrial (GEP4)
4. PG(16:0/16:1(11Z)) + CDP-DG(20:0/20:1(13Z)) => Cytidine monophosphate + Hydrogen Ion + CL(16:0/16:1(11Z)/20:0/20:1(13Z)); enzyme: Cardiolipin synthase (CRD1)
5. CL(16:0/16:1(11Z)/20:0/20:1(13Z)) => 1-MLCL(0:0/16:0/16:0/16:0); enzyme: Cld1p (N1P9W4)
6. 2-MLCL(16:0/16:0/16:0/0:0) => CL(16:0/16:1(11Z)/20:0/20:1(13Z)); enzyme: Taz1p (N1NWI7)

Proteins:
Probable 1-acyl-sn-glycerol-3-phosphate acyltransferase (SLC1, YDL052C, P33333); Glycerol-3-phosphate O-acyltransferase 1 (GPT1, YBL011W, P32784); Glycerol-3-phosphate O-acyltransferase 2 (GPT2, YKR067W, P36148); Lysophospholipid acyltransferase (ALE1, YOR175C, Q08548); CDP-diacylglycerol--glycerol-3-phosphate 3-phosphatidyltransferase (PGS1, YCL004W, P25578); Phosphatidate cytidylyltransferase (CDS1, YBR029C, P38221); Cardiolipin synthase (CRD1, YDL142C, Q07560); Lipase 5 (TGL5, YOR081C, Q12043); Lipase 4 (TGL4, YKR089C, P36165); Phosphatidylglycerophosphatase GEP4, mitochondrial (GEP4, YHR100C, P38812); Taz1p (N1NWI7); Cld1p (N1P9W4); Mitochondrial distribution and morphology protein 35 (MDM35, YKL053C-A, O60200); Mitochondrial distribution and morphology protein 10 (MDM10, YAL010C, P18409); Maintenance of mitochondrial morphology protein 1 (MMM1, YLL006W, P41800); Mitochondrial distribution and morphology protein 34 (MDM34, YGL219C, P53083); Phosphatidate cytidylyltransferase, mitochondrial (TAM41, YGR046W, P53230); Protein UPS1, mitochondrial (UPS1, YLR193C, Q05776); Lysophosphatidic acid:oleoyl-CoA acyltransferase 1 (LOA1, YPR139C, Q06508); Mitochondrial distribution and morphology protein 12 (MDM12, YOL009C, Q92328)

Metabolites:
Coenzyme A; Glycerol 3-phosphate; Pyrophosphate; LPA(16:0/0:0); Cytidine triphosphate; Palmityl-CoA; Dihydroxyacetone phosphate; Cytidine monophosphate; NADPH; NADP; hexadec-2-enoyl-CoA; palmitoyl-CoA; hydron; water; phosphate; PA(16:0/16:1(9Z)); CL(16:0/16:1(11Z)/20:0/20:1(13Z)); 1-MLCL(0:0/16:0/16:0/16:0); 2-MLCL(16:0/16:0/16:0/0:0); CDP-DG(16:0/16:1(11Z)); CDP-DG(20:0/20:1(13Z)); PA(16:0/16:1(11Z)); PGP(16:0/16:1(11Z)); PG(16:0/16:1(11Z)); Glycerone phosphate

Pathway: Cardiolipin Biosynthesis CL(16:0/16:1(11Z)/20:0/20:1(13Z)) (PW012517)